One subsystem of NM10 (wtscott31/megasphaera-mjr8396c-gem), a genome-scale metabolic model of an organism or community that the file does not name: 8 reactions and 8 genes.

1. ATP:2-dehydro-3-deoxy-D-gluconate 6-phosphotransferase, EC 2.7.1.178, 2.7.1.45
   ATP + 2-keto-3-deoxygluconate -> H+ + ADP + 2-Keto-3-deoxy-6-phosphogluconate  (cytosol)
   Genes: APHY01000084_1_9 or APHY01000116_1_2 or APHY01000117_1_1

2. 2-dehydro-3-deoxy-D-gluconate-6-phosphate D-glyceraldehyde-3-phosphate-lyase, EC 4.1.2.55, 4.1.2.14
   2-Keto-3-deoxy-6-phosphogluconate <-> Pyruvate + Glyceraldehyde3-phosphate  (cytosol)

3. 2-dehydro-3-deoxy-D-galactonate-6-phosphate D-glyceraldehyde-3-phosphate-lyase (pyruvate-forming), EC 4.1.2.55, 4.1.2.14
   2-Dehydro-3-deoxy-D-galactonate 6-phosphate <-> Pyruvate + Glyceraldehyde3-phosphate  (cytosol)

4. D-4-Hydroxy-2-oxoglutarate glyoxylate-lyase, EC 4.1.1.112
   (2R)-2-hydroxy-4-oxopentanedioate <-> Pyruvate + Glyoxalate  (cytosol)
   Genes: APHY01000004_1_95 or APHY01000027_1_32 or APHY01000030_1_10

5. 2-Dehydro-3-deoxy-D-gluconate:NAD+ 5-oxidoreductase, EC 1.1.1.127
   NAD + 2-keto-3-deoxygluconate <-> H+ + NADH + 2,5-Diketo-3-deoxy-D-gluconate  (cytosol)
   Genes: APHY01000084_1_8

6. 5-Dehydro-4-deoxy-D-glucuronate ketol-isomerase, EC 5.3.1.17
   5-Dehydro-4-deoxy-D-glucuronate <-> 2,5-Diketo-3-deoxy-D-gluconate  (cytosol)
   Genes: APHY01000084_1_6

7. 4-deoxy-L-threo-5-hexulose uronate isomerase, EC 5.3.1.17
   5-keto-4-deoxyuronate <-> 2,5-diketo-3-deoxygluconate  (cytosol)
   Genes: APHY01000084_1_6

8. ATP:2-dehydro-3-deoxy-D-gluconate 6-phosphotransferase, EC 2.7.1.178, 2.7.1.45
   ATP + 2-keto-3-deoxygluconate -> H+ + ADP + 2-Dehydro-3-deoxy-D-galactonate 6-phosphate  (cytosol)
   Genes: APHY01000084_1_9 or APHY01000116_1_2 or APHY01000117_1_1

Subsystem: 4-deoxy-L-threo-hex-4-enopyranuronate degradation